Pyrimidine metabolism - Enterobacter hormaechei subsp. xiangfangensis
KEGG pathway exf00240
Organism: Enterobacter hormaechei subsp. xiangfangensis (Prokaryotes > Bacteria > Enterobacteria > Enterobacter)
Projected from a reference pathway through KEGG orthologs, so not all of it need apply to this organism.
Class: Metabolism > Nucleotide metabolism

De novo pyrimidine biosynthesis, glutamine (+ PRPP) => UMP (module M00051, complete in this genome)
(1) L-Glutamine => Carbamoyl phosphate. 2 ATP + L-Glutamine + HCO3- + H2O <=> 2 ADP + Orthophosphate + L-Glutamate + Carbamoyl phosphate (R00575, EC 6.3.5.5). Catalysed by carbamoyl-phosphate synthase large subunit: BFV63_03420; carbamoyl-phosphate synthase small subunit: BFV63_03415.
(2) Carbamoyl phosphate => N-Carbamoyl-L-aspartate. Carbamoyl phosphate + L-Aspartate <=> Orthophosphate + N-Carbamoyl-L-aspartate (R01397, EC 2.1.3.2). Catalysed by aspartate carbamoyltransferase catalytic subunit: BFV63_02495; aspartate carbamoyltransferase regulatory subunit: BFV63_02490.
(3) N-Carbamoyl-L-aspartate <=> (S)-Dihydroorotate. (S)-Dihydroorotate + H2O <=> N-Carbamoyl-L-aspartate (R01993, EC 3.5.2.3). Catalysed by dihydroorotase: BFV63_02400, BFV63_08045.
(4) (S)-Dihydroorotate <=> Orotate. (S)-Dihydroorotate + Quinone <=> Orotate + Hydroquinone (R01868, EC 1.3.5.2). Catalysed by dihydroorotate dehydrogenase: BFV63_07590.
(5) Orotate + 5-Phospho-alpha-D-ribose 1-diphosphate <=> Orotidine 5'-phosphate. Orotidine 5'-phosphate + Diphosphate <=> Orotate + 5-Phospho-alpha-D-ribose 1-diphosphate (R01870, EC 2.4.2.10). Catalysed by orotate phosphoribosyltransferase: BFV63_00605.
(6) Orotidine 5'-phosphate => UMP. Orotidine 5'-phosphate <=> UMP + CO2 (R00965, EC 4.1.1.23). Catalysed by orotidine-5'-phosphate decarboxylase: BFV63_12175.

Pyrimidine deoxyribonucleotide biosynthesis, UDP => dTTP (module M00938, complete in this genome)
(1) UDP => dUDP. dUDP + Thioredoxin disulfide + H2O <=> Thioredoxin + UDP (R02018, EC 1.17.4.1). Catalysed by ribonucleoside-diphosphate reductase alpha chain: BFV63_14990, BFV63_17060; ribonucleoside-diphosphate reductase beta chain: BFV63_14995, BFV63_17065.
(2) dUDP <=> dUTP. ATP + dUDP <=> ADP + dUTP (R02331, EC 2.7.4.6). Catalysed by nucleoside-diphosphate kinase: BFV63_16005.
(3) dUTP => dUMP. dUTP + H2O <=> dUMP + Diphosphate (R02100, EC 3.6.1.23). Catalysed by dUTP diphosphatase: BFV63_00615.
(4) dUMP => dTMP. dUMP + 5,10-Methylenetetrahydrofolate <=> Dihydrofolate + dTMP (R02101, EC 2.1.1.45). Catalysed by thymidylate synthase: BFV63_17770.
(5) dTMP => dTDP. ATP + dTMP <=> ADP + dTDP (R02094, EC 2.7.4.9). Catalysed by dTMP kinase: BFV63_08225.
(6) dTDP <=> dTTP. ATP + dTDP <=> ADP + dTTP (R02093, EC 2.7.4.6). Catalysed by nucleoside-diphosphate kinase: BFV63_16005.

Pyrimidine ribonucleotide biosynthesis, UMP => UDP/UTP,CDP/CTP (module M00052, complete in this genome)
(1) UMP <=> UDP. ATP + UMP <=> ADP + UDP (R00158, EC 2.7.4.22). Catalysed by uridylate kinase: BFV63_04040.
(2) UDP <=> UTP. ATP + UDP <=> ADP + UTP (R00156, EC 2.7.4.6). Catalysed by nucleoside-diphosphate kinase: BFV63_16005.
(3) UTP => CTP. ATP + UTP + Ammonia <=> ADP + Orthophosphate + CTP (R00571, EC 6.3.4.2). Catalysed by CTP synthase: BFV63_17570. Alternatively: ATP + UTP + L-Glutamine + H2O <=> ADP + Orthophosphate + CTP + L-Glutamate (R00573, EC 6.3.4.2). Catalysed by CTP synthase: BFV63_17570.
(4) CTP <=> CDP. ATP + CDP <=> ADP + CTP (R00570, EC 2.7.4.6). Catalysed by nucleoside-diphosphate kinase: BFV63_16005.

Pyrimidine degradation, uracil => 3-hydroxypropanoate (module M00939, complete in this genome)
(1) Uracil => (Z)-3-Ureidoacrylate peracid. Uracil + Reduced FMN + Oxygen <=> (Z)-3-Ureidoacrylate peracid + FMN (R09936, EC 1.14.99.46). Catalysed by pyrimidine oxygenase: BFV63_07825; flavin reductase: BFV63_07800.
(2) (Z)-3-Ureidoacrylate peracid => (Z)-3-Peroxyaminoacrylate. (Z)-3-Ureidoacrylate peracid + H2O <=> (Z)-3-Peroxyaminoacrylate + Carbamate (R09947, EC 3.5.1.110). Catalysed by ureidoacrylate peracid hydrolase: BFV63_07820.
(3) (Z)-3-Peroxyaminoacrylate <=> Aminoacrylate (R09982). Catalysed by aminoacrylate peracid reductase: BFV63_07815.
(4) Aminoacrylate => 3-Oxopropanoate. Aminoacrylate + H2O <=> 3-Oxopropanoate + Ammonia (R09983, EC 3.5.1.-). Catalysed by aminoacrylate hydrolase: BFV63_07810.
(5) 3-Oxopropanoate => 3-Hydroxypropanoate. 3-Hydroxypropanoate + NADP+ <=> 3-Oxopropanoate + NADPH + H+ (R09289, EC 1.1.1.-). Catalysed by 3-hydroxypropanoate dehydrogenase: BFV63_07805; 3-hydroxy acid dehydrogenase / malonic semialdehyde reductase: BFV63_10305.

Deoxyribonucleotide biosynthesis, ADP/GDP/CDP/UDP => dATP/dGTP/dCTP/dUTP (module M00053, complete in this genome)
(1) ADP => dADP. dADP + Thioredoxin disulfide + H2O <=> Thioredoxin + ADP (R02017, EC 1.17.4.1). Catalysed by ribonucleoside-diphosphate reductase alpha chain: BFV63_14990, BFV63_17060; ribonucleoside-diphosphate reductase beta chain: BFV63_14995, BFV63_17065.
(2) dADP => dATP. ATP + dADP <=> ADP + dATP (R01137, EC 2.7.4.6). Catalysed by nucleoside-diphosphate kinase: BFV63_16005.
(3) New starting compound: GDP => dGDP. dGDP + Thioredoxin disulfide + H2O <=> GDP + Thioredoxin (R02019, EC 1.17.4.1). Catalysed by ribonucleoside-diphosphate reductase alpha chain: BFV63_14990, BFV63_17060; ribonucleoside-diphosphate reductase beta chain: BFV63_14995, BFV63_17065.
(4) dGDP => dGTP. ATP + dGDP <=> ADP + dGTP (R01857, EC 2.7.4.6). Catalysed by nucleoside-diphosphate kinase: BFV63_16005.
(5) New starting compound: CDP => dCDP. dCDP + Thioredoxin disulfide + H2O <=> Thioredoxin + CDP (R02024, EC 1.17.4.1). Catalysed by ribonucleoside-diphosphate reductase alpha chain: BFV63_14990, BFV63_17060; ribonucleoside-diphosphate reductase beta chain: BFV63_14995, BFV63_17065.
(6) dCDP <=> dCTP. ATP + dCDP <=> ADP + dCTP (R02326, EC 2.7.4.6). Catalysed by nucleoside-diphosphate kinase: BFV63_16005.
(7) New starting compound: UDP => dUDP. Reaction R02018 (BFV63_14990, BFV63_17060, BFV63_14995, BFV63_17065), as in step 1 of module M00938.
(8) dUDP <=> dUTP. Reaction R02331 (BFV63_16005), as in step 2 of module M00938.

Further reactions
  Uracil => UMP. UMP + Diphosphate <=> Uracil + 5-Phospho-alpha-D-ribose 1-diphosphate (R00966, EC 2.4.2.9). Catalysed by uracil phosphoribosyltransferase: BFV63_15840.
  UMP => Uridine. UMP + H2O <=> Uridine + Orthophosphate (R00963, EC 3.1.3.5, 3.1.3.-). Catalysed by 5'-nucleotidase: BFV63_06230; 5'/3'-nucleotidase: BFV63_17455; pyrimidine 5'-nucleotidase: BFV63_03140; 5'-nucleotidase / UDP-sugar diphosphatase: ushA (BFV63_05210).
  Uridine => UMP. ATP + Uridine <=> ADP + UMP (R00964, EC 2.7.1.48). Catalysed by uridine kinase: BFV63_14380.
  UMP => Uracil. UMP + H2O <=> Uracil + D-Ribose 5-phosphate (R12955, EC 3.2.2.10). Catalysed by pyrimidine/purine-5'-nucleotide nucleosidase: BFV63_17645.
  Uridine => UMP. UTP + Uridine <=> UDP + UMP (R00967). Catalysed by uridine kinase: BFV63_14380.
  Uridine => UMP. GTP + Uridine <=> GDP + UMP (R00968, EC 2.7.1.48). Catalysed by uridine kinase: BFV63_14380.
  Uridine => UMP. ITP + Uridine <=> IDP + UMP (R00970). Catalysed by uridine kinase: BFV63_14380.
  Uridine => Uracil. Uridine + H2O <=> Uracil + D-Ribose (R01080, EC 3.2.2.3, 3.2.2.8). Catalysed by pyrimidine-specific ribonucleoside hydrolase: BFV63_06135.
  Uridine <=> Uracil. Uridine + Orthophosphate <=> Uracil + alpha-D-Ribose 1-phosphate (R01876, EC 2.4.2.2, 2.4.2.3). Catalysed by uridine phosphorylase: BFV63_01015; purine/pyrimidine-nucleoside phosphorylase: BFV63_04705.
  Uridine => UMP. dGTP + Uridine <=> dGDP + UMP (R01880). Catalysed by uridine kinase: BFV63_14380.
  Uridine => UMP. dTTP + Uridine <=> dTDP + UMP (R02097). Catalysed by uridine kinase: BFV63_14380.
  Uridine => UMP. dCTP + Uridine <=> dCDP + UMP (R02327). Catalysed by uridine kinase: BFV63_14380.
  Uridine => UMP. dUTP + Uridine <=> dUDP + UMP (R02332). Catalysed by uridine kinase: BFV63_14380.
  dUMP => dUDP. ATP + dUMP <=> ADP + dUDP (R02098, EC 2.7.4.9). Catalysed by dTMP kinase: BFV63_08225.
  dUMP => Deoxyuridine. dUMP + H2O <=> Deoxyuridine + Orthophosphate (R02102, EC 3.1.3.5, 3.1.3.89, 3.1.3.-). Catalysed by 5'-nucleotidase: BFV63_06230; 5'/3'-nucleotidase: BFV63_17455; 5'-deoxynucleotidase: BFV63_15190; pyrimidine 5'-nucleotidase: BFV63_03140; 5'-nucleotidase / UDP-sugar diphosphatase: ushA.
  Deoxyuridine => dUMP. ATP + Deoxyuridine <=> ADP + dUMP (R02099, EC 2.7.1.21). Catalysed by thymidine kinase: BFV63_12405.
  Deoxyuridine <=> Uracil. Deoxyuridine + Orthophosphate <=> Uracil + 2-Deoxy-D-ribose 1-phosphate (R02484, EC 2.4.2.3, 2.4.2.4). Catalysed by uridine phosphorylase: BFV63_01015; thymidine phosphorylase: BFV63_03185.
  dTMP => Thymidine. dTMP + H2O <=> Thymidine + Orthophosphate (R01569, EC 3.1.3.5, 3.1.3.89, 3.1.3.-). Catalysed by 5'-nucleotidase: BFV63_06230; 5'/3'-nucleotidase: BFV63_17455; 5'-deoxynucleotidase: BFV63_15190; pyrimidine 5'-nucleotidase: BFV63_03140; 5'-nucleotidase / UDP-sugar diphosphatase: ushA.
  Thymidine => dTMP. ATP + Thymidine <=> ADP + dTMP (R01567, EC 2.7.1.21). Catalysed by thymidine kinase: BFV63_12405.
  dTMP => Thymine. dTMP + H2O <=> Thymine + 2-Deoxy-D-ribose 1-phosphate (R12956, EC 3.2.2.10). Catalysed by pyrimidine/purine-5'-nucleotide nucleosidase: BFV63_17645.
  Thymidine <=> Thymine + 2-Deoxy-D-ribose 1-phosphate. Thymidine + Orthophosphate <=> Thymine + 2-Deoxy-D-ribose 1-phosphate (R01570, EC 2.4.2.2, 2.4.2.4). Catalysed by thymidine phosphorylase: BFV63_03185; purine/pyrimidine-nucleoside phosphorylase: BFV63_04705.
  dTTP => dTMP. dTTP + H2O <=> dTMP + Diphosphate (R11323, EC 3.6.1.9, 3.6.1.-). Catalysed by nucleoside triphosphate diphosphatase: BFV63_17575; nucleoside triphosphate pyrophosphatase: BFV63_19790.
  Ureidoacrylate => Aminoacrylate + Carbamate. Ureidoacrylate + H2O <=> Aminoacrylate + Carbamate (R09980, EC 3.5.1.110). Catalysed by ureidoacrylate peracid hydrolase: BFV63_07820.
  UTP => UMP. UTP + H2O <=> UMP + Diphosphate (R00662, EC 3.6.1.9, 3.6.1.-). Catalysed by nucleoside triphosphate diphosphatase: BFV63_17575; nucleoside triphosphate pyrophosphatase: BFV63_19790; UTP pyrophosphatase: BFV63_19055.
  UTP => dUTP. UTP + Formate <=> dUTP + CO2 + H2O (R11635, EC 1.1.98.6). Catalysed by ribonucleoside-triphosphate reductase (formate): BFV63_02430.
  CTP => CMP. CTP + H2O <=> CMP + Diphosphate (R00515, EC 3.6.1.65, 3.6.1.9, 3.6.1.-). Catalysed by nucleoside triphosphate diphosphatase: BFV63_17575; nucleoside triphosphate pyrophosphatase: BFV63_19790; (d)CTP diphosphatase: BFV63_08990.
  CMP => Cytosine. CMP + H2O <=> Cytosine + D-Ribose 5-phosphate (R00510, EC 3.2.2.10). Catalysed by pyrimidine/purine-5'-nucleotide nucleosidase: BFV63_17645.
  Cytosine <=> Cytidine. Cytidine + Orthophosphate <=> Cytosine + alpha-D-Ribose 1-phosphate (R02296, EC 2.4.2.2). Catalysed by purine/pyrimidine-nucleoside phosphorylase: BFV63_04705.
  Cytidine => CMP. ATP + Cytidine <=> ADP + CMP (R00513, EC 2.7.1.48). Catalysed by uridine kinase: BFV63_14380.
  CMP => Cytidine. CMP + H2O <=> Cytidine + Orthophosphate (R00511, EC 3.1.3.5, 3.1.3.-). Catalysed by 5'-nucleotidase: BFV63_06230; 5'/3'-nucleotidase: BFV63_17455; pyrimidine 5'-nucleotidase: BFV63_03140; 5'-nucleotidase / UDP-sugar diphosphatase: ushA.
  Cytidine => CMP. UTP + Cytidine <=> UDP + CMP (R00516). Catalysed by uridine kinase: BFV63_14380.
  CMP <=> CDP. ATP + CMP <=> ADP + CDP (R00512, EC 2.7.4.25). Catalysed by CMP/dCMP kinase: BFV63_07450.
  dCTP => dCMP. dCTP + H2O <=> dCMP + Diphosphate (R01668, EC 3.6.1.65). Catalysed by (d)CTP diphosphatase: BFV63_08990.
  dCMP => Deoxycytidine. dCMP + H2O <=> Deoxycytidine + Orthophosphate (R01664, EC 3.1.3.5, 3.1.3.89, 3.1.3.-). Catalysed by 5'-nucleotidase: BFV63_06230; 5'/3'-nucleotidase: BFV63_17455; 5'-deoxynucleotidase: BFV63_15190; pyrimidine 5'-nucleotidase: BFV63_03140; 5'-nucleotidase / UDP-sugar diphosphatase: ushA.
  dCMP <=> dCDP. ATP + dCMP <=> ADP + dCDP (R01665, EC 2.7.4.25). Catalysed by CMP/dCMP kinase: BFV63_07450.
  2'-Deoxy-5-hydroxymethylcytidine-5'-diphosphate => 2'-Deoxy-5-hydroxymethylcytidine-5'-triphosphate. 2'-Deoxy-5-hydroxymethylcytidine-5'-diphosphate + ATP <=> 2'-Deoxy-5-hydroxymethylcytidine-5'-triphosphate + ADP (R00139, EC 2.7.4.6). Catalysed by nucleoside-diphosphate kinase: BFV63_16005.
  Deoxycytidine => Deoxyuridine. Deoxycytidine + H2O <=> Deoxyuridine + Ammonia (R02485, EC 3.5.4.5). Catalysed by cytidine deaminase: BFV63_14705.
  dCTP => dUTP. dCTP + H2O <=> dUTP + Ammonia (R02325, EC 3.5.4.13). Catalysed by dCTP deaminase: BFV63_14375.
  Cytidine => CMP. GTP + Cytidine <=> GDP + CMP (R00517, EC 2.7.1.48). Catalysed by uridine kinase: BFV63_14380.
  Cytidine => CMP. dATP + Cytidine <=> dADP + CMP (R01548). Catalysed by uridine kinase: BFV63_14380.
  Cytidine => Uridine. Cytidine + H2O <=> Uridine + Ammonia (R01878, EC 3.5.4.5). Catalysed by cytidine deaminase: BFV63_14705.
  Cytidine => CMP. dGTP + Cytidine <=> dGDP + CMP (R02091). Catalysed by uridine kinase: BFV63_14380.
  Cytidine => Cytosine. Cytidine + H2O <=> Cytosine + D-Ribose (R02137, EC 3.2.2.8). Catalysed by pyrimidine-specific ribonucleoside hydrolase: BFV63_06135.
  Cytidine => CMP. dCTP + Cytidine <=> dCDP + CMP (R02371). Catalysed by uridine kinase: BFV63_14380.
  Cytidine => CMP. dUTP + Cytidine <=> dUDP + CMP (R02372). Catalysed by uridine kinase: BFV63_14380.
  CTP => dCTP. CTP + Formate <=> dCTP + CO2 + H2O (R11636, EC 1.1.98.6). Catalysed by ribonucleoside-triphosphate reductase (formate): BFV63_02430.
  2',3'-Cyclic UMP => 3'-UMP. 2',3'-Cyclic UMP + H2O <=> 3'-UMP (R03538, EC 3.1.4.16). Catalysed by 2',3'-cyclic-nucleotide 2'-phosphodiesterase / 3'-nucleotidase: BFV63_02270.
  3'-UMP => Uridine. 3'-UMP + H2O <=> Uridine + Orthophosphate (R01877, EC 3.1.3.6). Catalysed by 2',3'-cyclic-nucleotide 2'-phosphodiesterase / 3'-nucleotidase: BFV63_02270; 5'/3'-nucleotidase: BFV63_17455.
  2',3'-Cyclic CMP => 3'-CMP. 2',3'-Cyclic CMP + H2O <=> 3'-CMP (R03929, EC 3.1.4.16). Catalysed by 2',3'-cyclic-nucleotide 2'-phosphodiesterase / 3'-nucleotidase: BFV63_02270.
  3'-CMP => Cytidine. 3'-CMP + H2O <=> Cytidine + Orthophosphate (R02370, EC 3.1.3.6). Catalysed by 2',3'-cyclic-nucleotide 2'-phosphodiesterase / 3'-nucleotidase: BFV63_02270; 5'/3'-nucleotidase: BFV63_17455.

Modules complete in this genome
  De novo pyrimidine biosynthesis, glutamine (+ PRPP) => UMP (M00051)
  Pyrimidine ribonucleotide biosynthesis, UMP => UDP/UTP,CDP/CTP (M00052)
  Deoxyribonucleotide biosynthesis, ADP/GDP/CDP/UDP => dATP/dGTP/dCTP/dUTP (M00053)
  Pyrimidine deoxyribonucleotide biosynthesis, UDP => dTTP (M00938)
  Pyrimidine degradation, uracil => 3-hydroxypropanoate (M00939)
